Pathway: Biosynthesis of nucleotide sugars - Gluconacetobacter diazotrophicus PA1 5 (Brazil)
KEGG pathway gdi01250
Organism: Gluconacetobacter diazotrophicus PA1 5 (Brazil) (Prokaryotes > Bacteria > Alphaproteobacteria > Gluconacetobacter)
Derived from the reference map by orthology, which does not show that the pathway is active here.
Class: Pathway map

## UDP-MurNAc biosynthesis, Fru-6P => UDP-MurNAc (module M00995, complete in this genome)
1) D-Fructose 6-phosphate => D-Glucosamine 6-phosphate. L-Glutamine + D-Fructose 6-phosphate <=> L-Glutamate + D-Glucosamine 6-phosphate (R00768, EC 2.6.1.16). Catalysed by glutamine---fructose-6-phosphate transaminase (isomerizing): glmS (GDI1778).
2) D-Glucosamine 6-phosphate => alpha-D-Glucosamine 1-phosphate. alpha-D-Glucosamine 1-phosphate <=> D-Glucosamine 6-phosphate (R02060, EC 5.4.2.10). Catalysed by phosphoglucosamine mutase: glmM (GDI0812).
3) alpha-D-Glucosamine 1-phosphate => N-Acetyl-alpha-D-glucosamine 1-phosphate. Acetyl-CoA + alpha-D-Glucosamine 1-phosphate <=> CoA + N-Acetyl-alpha-D-glucosamine 1-phosphate (R05332, EC 2.3.1.157). Catalysed by bifunctional UDP-N-acetylglucosamine pyrophosphorylase / glucosamine-1-phosphate N-acetyltransferase: glmU (GDI1777).
4) N-Acetyl-alpha-D-glucosamine 1-phosphate => UDP-N-acetyl-alpha-D-glucosamine. UTP + N-Acetyl-alpha-D-glucosamine 1-phosphate <=> Diphosphate + UDP-N-acetyl-alpha-D-glucosamine (R00416, EC 2.7.7.23). Catalysed by bifunctional UDP-N-acetylglucosamine pyrophosphorylase / glucosamine-1-phosphate N-acetyltransferase: glmU.
5) UDP-N-acetyl-alpha-D-glucosamine => UDP-N-acetyl-3-(1-carboxyvinyl)-D-glucosamine. Phosphoenolpyruvate + UDP-N-acetyl-alpha-D-glucosamine <=> UDP-N-acetyl-3-(1-carboxyvinyl)-D-glucosamine + Orthophosphate (R00660, EC 2.5.1.7). Catalysed by UDP-N-acetylglucosamine 1-carboxyvinyltransferase: murA (GDI1442).
6) UDP-N-acetyl-3-(1-carboxyvinyl)-D-glucosamine => UDP-N-acetylmuramate. UDP-N-acetylmuramate + NAD+ <=> UDP-N-acetyl-3-(1-carboxyvinyl)-D-glucosamine + NADH + H+ (R03191, EC 1.3.1.98). Catalysed by UDP-N-acetylmuramate dehydrogenase: murB (GDI3193). Alternatively: UDP-N-acetylmuramate + NADP+ <=> UDP-N-acetyl-3-(1-carboxyvinyl)-D-glucosamine + NADPH + H+ (R03192, EC 1.3.1.98). Catalysed by UDP-N-acetylmuramate dehydrogenase: murB.

## dTDP-L-Rha biosynthesis, Glc-1P => dTDP-L-Rha (module M00793, complete in this genome)
1) D-Glucose 1-phosphate => dTDP-glucose. dTTP + D-Glucose 1-phosphate <=> Diphosphate + dTDP-glucose (R02328, EC 2.7.7.24). Catalysed by glucose-1-phosphate thymidylyltransferase: rmlA (GDI1631), rmlA (GDI3377).
2) dTDP-glucose => dTDP-4-oxo-6-deoxy-D-glucose. dTDP-glucose <=> dTDP-4-oxo-6-deoxy-D-glucose + H2O (R06513, EC 4.2.1.46). Catalysed by dTDP-glucose 4,6-dehydratase: rffG (GDI3378).
3) dTDP-4-oxo-6-deoxy-D-glucose <=> dTDP-4-dehydro-beta-L-rhamnose (R06514, EC 5.1.3.13). Catalysed by dTDP-4-dehydrorhamnose 3,5-epimerase: rfbC (GDI3376).
4) dTDP-4-dehydro-beta-L-rhamnose => dTDP-L-rhamnose. dTDP-L-rhamnose + NADP+ <=> dTDP-4-dehydro-beta-L-rhamnose + NADPH + H+ (R02777, EC 1.1.1.133). Catalysed by dTDP-4-dehydrorhamnose reductase: rfbD (GDI3375).

## UDP-Glc biosynthesis, Glc => UDP-Glc (module M00549, complete in this genome)
1) alpha-D-Glucose => alpha-D-Glucose 6-phosphate. ATP + alpha-D-Glucose <=> ADP + alpha-D-Glucose 6-phosphate (R01786, EC 2.7.1.2). Catalysed by glucokinase: GDI1760.
2) alpha-D-Glucose 6-phosphate => D-Glucose 1-phosphate. D-Glucose 1-phosphate <=> alpha-D-Glucose 6-phosphate (R00959, EC 5.4.2.2). Catalysed by phosphoglucomutase: pgm (GDI3137).
3) D-Glucose 1-phosphate => UDP-glucose. UTP + D-Glucose 1-phosphate <=> Diphosphate + UDP-glucose (R00289, EC 2.7.7.9). Catalysed by UTP--glucose-1-phosphate uridylyltransferase: exoN (GDI1898).

## GDP-Man biosynthesis, Fru-6P => GDP-Man (module M01000, complete in this genome)
1) D-Fructose 6-phosphate <=> D-Mannose 6-phosphate. D-Mannose 6-phosphate <=> D-Fructose 6-phosphate (R00772, EC 5.3.1.8). Catalysed by mannose-1-phosphate guanylyltransferase / mannose-6-phosphate isomerase: manC (GDI0835).
2) D-Mannose 6-phosphate <=> D-Mannose 1-phosphate (R01818, EC 5.4.2.8). Catalysed by phosphomannomutase: exoC (GDI1899), GDI3141.
3) D-Mannose 1-phosphate => GDP-mannose. GTP + D-Mannose 1-phosphate <=> Diphosphate + GDP-mannose (R00885, EC 2.7.7.13). Catalysed by mannose-1-phosphate guanylyltransferase / mannose-6-phosphate isomerase: manC.

## UDP-GlcA/GalA biosynthesis, UDP-Glc => UDP-GlcA => UDP-GalA (module M00999, complete in this genome)
1) UDP-glucose => UDP-glucuronate. UDP-glucose + H2O + 2 NAD+ <=> UDP-glucuronate + 2 NADH + 2 H+ (R00286, EC 1.1.1.22). Catalysed by UDPglucose 6-dehydrogenase: GDI1140, ugd (GDI2545).
2) UDP-glucuronate <=> UDP-D-galacturonate (R01385, EC 5.1.3.6). Catalysed by UDP-glucuronate 4-epimerase: GDI2522.

## CMP-KDO biosynthesis, ribulose-5P => CMP-KDO (module M00063, partly present)
1) D-Ribulose 5-phosphate => D-Arabinose 5-phosphate. D-Arabinose 5-phosphate <=> D-Ribulose 5-phosphate (R01530, EC 5.3.1.13). Catalysed by arabinose-5-phosphate isomerase: kdsD (GDI2115).
2) D-Arabinose 5-phosphate => 3-Deoxy-D-manno-octulosonate 8-phosphate. 3-Deoxy-D-manno-octulosonate 8-phosphate + Orthophosphate <=> Phosphoenolpyruvate + D-Arabinose 5-phosphate + H2O (R03254, EC 2.5.1.55). Catalysed by 2-dehydro-3-deoxyphosphooctonate aldolase (KDO 8-P synthase): kdsA (GDI1929).
3) 3-Deoxy-D-manno-octulosonate 8-phosphate => 3-Deoxy-D-manno-octulosonate. Reaction R03350. No gene is listed for this step.
4) 3-Deoxy-D-manno-octulosonate => CMP-3-deoxy-D-manno-octulosonate. CTP + 3-Deoxy-D-manno-octulosonate <=> Diphosphate + CMP-3-deoxy-D-manno-octulosonate (R03351, EC 2.7.7.38). Catalysed by 3-deoxy-manno-octulosonate cytidylyltransferase (CMP-KDO synthetase): kdsB (GDI1877).

## ADP-LDmanHep biosynthesis, sedoheptulose-7P => ADP-LDmanHep (module M00064, partly present)
1) Sedoheptulose 7-phosphate => D-glycero-beta-D-manno-Heptose 7-phosphate. Reaction R05645. No gene is listed for this step.
2) D-glycero-beta-D-manno-Heptose 7-phosphate => D-glycero-beta-D-manno-Heptose 1,7-bisphosphate. ATP + D-glycero-beta-D-manno-Heptose 7-phosphate <=> ADP + D-glycero-beta-D-manno-Heptose 1,7-bisphosphate (R05646, EC 2.7.1.167). Catalysed by D-beta-D-heptose 7-phosphate kinase / D-beta-D-heptose 1-phosphate adenosyltransferase: hldE (GDI1133).
3) D-glycero-beta-D-manno-Heptose 1,7-bisphosphate => D-glycero-beta-D-manno-Heptose 1-phosphate. Reaction R05647. No gene is listed for this step.
4) D-glycero-beta-D-manno-Heptose 1-phosphate => ADP-D-glycero-beta-D-manno-heptose. ATP + D-glycero-beta-D-manno-Heptose 1-phosphate <=> Diphosphate + ADP-D-glycero-beta-D-manno-heptose (R05644, EC 2.7.7.70). Catalysed by D-beta-D-heptose 7-phosphate kinase / D-beta-D-heptose 1-phosphate adenosyltransferase: hldE.
5) ADP-D-glycero-beta-D-manno-heptose <=> ADP-L-glycero-beta-D-manno-heptose (R05176, EC 5.1.3.20). Catalysed by ADP-L-glycero-D-manno-heptose 6-epimerase: hldD (GDI0928).

## UDP-MurNAc biosynthesis, anhMurNAc => UDP-MurNAc (module M00996, partly present)
1) 1,6-Anhydro-N-acetyl-beta-muramate => N-Acetylmuramic acid 6-phosphate. ATP + 1,6-Anhydro-N-acetyl-beta-muramate + H2O <=> ADP + N-Acetylmuramic acid 6-phosphate (R12755, EC 2.7.1.170). Catalysed by anhydro-N-acetylmuramic acid kinase: GDI2291.
2) N-Acetylmuramic acid 6-phosphate => N-Acetylmuramate. Reaction R11785. No gene is listed for this step.
3) N-Acetylmuramate => N-Acetylmuramic acid alpha-1-phosphate. Reaction R11024. No gene is listed for this step.
4) N-Acetylmuramic acid alpha-1-phosphate => UDP-N-acetylmuramate. N-Acetylmuramic acid alpha-1-phosphate + UTP <=> UDP-N-acetylmuramate + Diphosphate (R11025, EC 2.7.7.99). Catalysed by N-acetyl-alpha-D-muramate 1-phosphate uridylyltransferase: GDI0713.

## Further reactions
- UDP-2-acetamido-2-deoxy-alpha-D-ribo-hex-3-uluronate => UDP-2-acetamido-3-amino-2,3-dideoxy-alpha-D-glucuronate. UDP-2-acetamido-2-deoxy-alpha-D-ribo-hex-3-uluronate + L-Glutamate <=> UDP-2-acetamido-3-amino-2,3-dideoxy-alpha-D-glucuronate + 2-Oxoglutarate (R10141, EC 2.6.1.98). Catalysed by UDP-2-acetamido-2-deoxy-ribo-hexuluronate aminotransferase: GDI2023.
- UDP-glucose <=> UDP-alpha-D-galactose (R00291, EC 5.1.3.2). Catalysed by UDP-glucose 4-epimerase: galE (GDI0834).
- alpha-D-Glucose 6-phosphate <=> D-Fructose 6-phosphate (R13199, EC 5.3.1.9). Catalysed by transaldolase / glucose-6-phosphate isomerase: tal (GDI0286).
- D-Fructose => D-Fructose 6-phosphate. ATP + D-Fructose <=> ADP + D-Fructose 6-phosphate (R00760, EC 2.7.1.4). Catalysed by fructokinase: glcK (GDI1864).

## Modules complete in this genome
- UDP-Glc biosynthesis, Glc => UDP-Glc (M00549)
- dTDP-L-Rha biosynthesis, Glc-1P => dTDP-L-Rha (M00793)
- UDP-GlcNAc biosynthesis, prokaryotes, Fru-6P => UDP-GlcNAc (M00909)
- UDP-MurNAc biosynthesis, Fru-6P => UDP-MurNAc (M00995)
- UDP-GlcA/GalA biosynthesis, UDP-Glc => UDP-GlcA => UDP-GalA (M00999)
- GDP-Man biosynthesis, Fru-6P => GDP-Man (M01000)
